Tryptophan metabolism in Bacillus thuringiensis serovar thuringiensis str. T01001
Subsystem of AGORA 1.03 Bacillus thuringiensis serovar thuringiensis str. T01001, a genome-scale metabolic model of Bacillus thuringiensis serovar thuringiensis str. T01001. It holds 13 reactions and 18 genes.

1. Acetyl Coenzyme A C-Acetyltransferase, EC 2.3.1.9
   2 Acetyl-CoA <-> Acetoacetyl-CoA + CoA  (cytosol)
   Genes: (g.2101.peg.5499 or g.2101.peg.5972) or (g.2101.peg.4733 or g.2101.peg.1057 or g.2101.peg.2784) or (g.2101.peg.2784 or g.2101.peg.1057 or g.2101.peg.4733)

2. anthranilate synthase, EC 4.1.3.27
   chorismate + L-glutamine -> anthranilate + L-glutamate(1-) + H+ + pyruvate  (cytosol)
   Genes: 527025.3.peg.2882 or 527025.3.peg.2883

3. anthranilate phosphoribosyltransferase, EC 2.4.2.18
   anthranilate + 5-Phospho-alpha-D-ribose 1-diphosphate -> Diphosphate + N-(5-Phospho-D-ribosyl)anthranilate  (cytosol)
   Genes: 527025.3.peg.2884

4. phosphoribosylanthranilate isomerase, EC 5.3.1.24
   N-(5-Phospho-D-ribosyl)anthranilate <-> 1-(2-Carboxyphenylamino)-1-deoxy-D-ribulose 5-phosphate  (cytosol)
   Genes: 527025.3.peg.2886

5. indole-3-glycerol-phosphate synthase, EC 4.1.1.48
   1-(2-Carboxyphenylamino)-1-deoxy-D-ribulose 5-phosphate + H+ -> C-(3-Indolyl)-glycerol 3-phosphate + CO2 + H2O  (cytosol)
   Genes: 527025.3.peg.2885

6. tryptophan synthase (indoleglycerol phosphate), EC 4.2.1.20
   C-(3-Indolyl)-glycerol 3-phosphate + L-serine -> Glyceraldehyde 3-phosphate + H2O + L-tryptophan  (cytosol)
   Genes: 527025.3.peg.2887 or 527025.3.peg.2888

7. Tryptophan 2-monooxygenase
   O2 + L-tryptophan <-> CO2 + H2O + Indole-3-acetamide  (cytosol)
   Genes: g.2101.peg.2492 or g.2101.peg.2331

8. L-Tryptophan:Oxygen 2, 3-Oxidoreductase (Decyclizing), EC 1.13.11.11, 1.13.11.52
   O2 + L-tryptophan -> N-formyl-L-kynurenine  (cytosol)
   Genes: g.2101.peg.3409 or g.2101.peg.3409

9. N-Formyl-L-Kynurenine Amidohydrolase, EC 3.5.1.9
   N-formyl-L-kynurenine + H2O -> L-kynurenine + Formate + H+  (cytosol)
   Genes: g.2101.peg.3551 or g.2101.peg.6411

10. tryptophan synthase (indoleglycerol phosphate), EC 4.1.2.8, 4.2.1.20
   C-(3-Indolyl)-glycerol 3-phosphate -> Glyceraldehyde 3-phosphate + Indole  (cytosol)
   Genes: 527025.3.peg.2887 or 527025.3.peg.2888

11. tryptophan synthase (indole), EC 4.2.1.122, 4.2.1.20
   Indole + L-serine -> H2O + L-tryptophan  (cytosol)
   Genes: 527025.3.peg.2887 or 527025.3.peg.2888

12. anthranilate synthase 2, EC 4.1.3.27
   chorismate + Ammonium -> anthranilate + H2O + H+ + pyruvate  (cytosol)
   Genes: 527025.3.peg.2882 or 527025.3.peg.2883

13. 3-Hydroxy-L-Kynurenine Hydrolase, EC 3.7.1.3
   H2O + 3-hydroxy-L-kynurenine -> 3-hydroxyanthranilate + L-alanine  (cytosol)
   Genes: g.2101.peg.3650

Genes: g.2101.peg.5499, g.2101.peg.5972, g.2101.peg.4733, g.2101.peg.1057, g.2101.peg.2784, 527025.3.peg.2884, 527025.3.peg.2882, 527025.3.peg.2883, g.2101.peg.3551, g.2101.peg.6411, g.2101.peg.3650, 527025.3.peg.2885, g.2101.peg.2492, g.2101.peg.2331, 527025.3.peg.2886, g.2101.peg.3409, 527025.3.peg.2887, 527025.3.peg.2888